One subsystem of AGORA2 Klebsiella pneumoniae subsp pneumoniae Ecl8, a genome-scale metabolic model of Klebsiella pneumoniae subsp pneumoniae Ecl8, version 2.01: 38 reactions and 88 genes.
Reactions are grouped by the subsystem they have in other AGORA2 strains.

1. S-(2-Hydroxyacyl)glutathione hydrolase
   H2O + S-(2-Hydroxyacyl)glutathione <=> 2-Hydroxy carboxylate + Reduced glutathione  (cytoplasm)
   Genes: WP_002916589.1

2. Lactoylglutathione Lyase, EC 4.4.1.5
   Reduced glutathione + methylglyoxal => (R)-S-lactoylglutathionate(1-)  (cytoplasm)
   Genes: WP_002907764.1 or BN373_RS11965

3. Hydroxyacylglutathione Hydrolase, EC 3.1.2.6
   H2O + (R)-S-lactoylglutathionate(1-) => Reduced glutathione + H+ + D-lactate  (cytoplasm)
   Genes: WP_004222773.1 or BN373_RS21005 or WP_002916589.1

4. D-Lactate dehydrogenase irreversible, EC 1.1.2.4, 1.1.2.5
   2 Ferricytochrome c + D-lactate => 2 Ferrocytochrome C + 2 H+ + Pyruvate  (cytoplasm)
   Genes: BN373_RS14650 or BN373_RS09070 or WP_002912827.1

5. 2-aceto-2-hydroxybutanoate synthase, EC 2.2.1.6
   2-Oxobutanoate + H+ + Pyruvate => (S)-2-Aceto-2-hydroxybutanoate + CO2  (cytoplasm)
   Genes: WP_004900126.1 or WP_004173858.1 or WP_004175750.1

6. acetylenedicarboxylate carboxy-lyase (pyruvate-forming)
   Acetylenedicarboxylate + H2O + H+ <=> CO2 + Pyruvate  (cytoplasm)
   Genes: WP_004900314.1

7. 4-hydroxy-2-oxohexanoate pyruvate-lyase (propanal-forming)
   Propanal + Pyruvate <=> 4-Hydroxy-2-oxohexanoate  (cytoplasm)
   Genes: WP_004898794.1 or BN373_RS11325

8. D-Lactate Dehydrogenase, EC 1.1.1.28
   D-lactate + NAD+ <=> H+ + NADH + Pyruvate  (cytoplasm)
   Genes: BN373_RS09070 or BN373_RS14650 or WP_002912827.1 or WP_002912827.1 or BN373_RS14650 or BN373_RS09070

9. pyruvate formate lyase, EC 2.3.1.54
   CoA + Pyruvate => Acetyl-CoA + Formate  (cytoplasm)
   Genes: BN373_RS17470 or BN373_RS16875 or BN373_RS07185 or BN373_RS10495 or BN373_RS17465 or BN373_RS16880

10. acetaldehyde dehydrogenase (acetylating), EC 1.2.1.10
   Acetaldehyde + CoA + NAD+ <=> Acetyl-CoA + H+ + NADH  (cytoplasm)
   Genes: WP_004898796.1 or BN373_RS07730 or BN373_RS10870

11. Acetyl-CoA:carbon-dioxide ligase (ADP-forming), EC 6.4.1.2
   Acetyl-CoA + Carboxybiotin-carboxyl-carrier protein => Holocarboxylase (biotin covalent bound to Lys residue of apoC) + Malonyl-CoA  (cytoplasm)
   Genes: BN373_RS08365 and BN373_RS21125

12. Pyruvate-flavodoxin oxidoreductase (EC 1.2.7.-), EC 1.2.7.1
   Acetyl-CoA + CO2 + Reduced ferredoxin <=> CoA + Oxidized ferredoxin + H+ + Pyruvate  (cytoplasm)
   Genes: BN373_RS14665

13. pyruvate oxidase, EC 1.2.2.2
   H2O + Pyruvate + Ubiquinone-8 => Acetate + CO2 + Ubiquinol-8  (cytoplasm)
   Genes: BN373_RS17010

14. acetate kinase, EC 2.7.2.1
   Acetate + ATP <=> Acetyl phosphate + ADP  (cytoplasm)
   Genes: WP_002913195.1 or BN373_RS10490 or BN373_RS08455 or WP_004900310.1 or BN373_RS10490

15. acylphosphatase (2), EC 3.6.1.7
   Acetyl phosphate + H2O => Acetate + H+ + phosphate  (cytoplasm)
   Genes: BN373_RS16555

16. phosphotransacetylase, EC 2.3.1.8
   Acetyl-CoA + phosphate <=> Acetyl phosphate + CoA  (cytoplasm)
   Genes: BN373_RS08450 or WP_004890481.1 or WP_002913196.1

17. pyruvate decarboxylase, EC 4.1.1.1
   H+ + Pyruvate => Acetaldehyde + CO2  (cytoplasm)
   Genes: BN373_RS07980 or BN373_RS07980

18. pyruvate oxidase, EC 1.2.3.3
   H+ + O2 + phosphate + Pyruvate => Acetyl phosphate + CO2 + Hydrogen peroxide  (cytoplasm)
   Genes: WP_004176700.1

19. Formate-hydrogen lyase, EC 1.2.1.2, 1.12.1.2
   Formate + H+ => CO2 + Hydrogen  (cytoplasm)

20. D-lactate dehydrogenase, EC 1.1.2.4
   D-lactate + Ubiquinone-8 => Pyruvate + Ubiquinol-8  (cytoplasm)
   Genes: BN373_RS09070 or BN373_RS14650 or WP_002912827.1

21. L-Citramalyl-CoA hydro-lyase
   (3S)-citramalyl-CoA(5-) <=> H2O + itaconyl-CoA(5-)  (cytoplasm)
   Genes: BN373_RS01395

22. aldehyde dehydrogenase (aminoacetaldehyde, nad[c]), EC 1.2.1.3
   Aminoacetaldehyde + H2O + NAD+ <=> Glycine + 2 H+ + NADH  (cytoplasm)
   Genes: WP_004900022.1 or WP_004223455.1 or WP_002901243.1 or BN373_RS06855 or BN373_RS19095 or WP_004140136.1 or WP_004224547.1 or WP_004224125.1 or WP_004900298.1 or WP_004899754.1

23. acetoin dehydrogenase, EC 1.1.1.5
   (R)-Acetoin + NAD+ => Diacetyl + H+ + NADH  (cytoplasm)
   Genes: BN373_RS11580

24. (R)-Acetoin racemase
   (R)-Acetoin <=> (S)-Acetoin  (cytoplasm)
   Genes: BN373_RS13155 or BN373_RS03050 or WP_002920259.1

25. 2-Oxogluterate synthase, EC 1.2.4.2, 1.8.1.4, 2.3.1.61
   CO2 + NADH + Succinyl-CoA => 2-Oxoglutarate + CoA + NAD+  (cytoplasm)
   Genes: BN373_RS18075 or BN373_RS18070 or WP_014599259.1

26. alcohol dehydrogenase (glycerol), EC 1.1.1.1
   D-Glyceraldehyde + H+ + NADH <=> Glycerol + NAD+  (cytoplasm)
   Genes: BN373_RS22975 or WP_004224721.1 or BN373_RS12615 or WP_009307654.1 or WP_004190773.1 or WP_004901183.1 or WP_004900746.1 or BN373_RS10870 or BN373_RS13715 or WP_004178400.1 or BN373_RS01725 or BN373_RS02520 or WP_004151585.1 or BN373_RS25315 or BN373_RS26375

27. alcohol dehydrogenase Propanal
   H+ + NADH + Propanal <=> NAD+ + 1-Propanol  (cytoplasm)
   Genes: BN373_RS04310

28. Dihydroxyacetone phosphotransferase, EC 2.7.1.121
   glycerone + Phosphoenolpyruvate => Dihydroxyacetone phosphate + Pyruvate  (cytoplasm)
   Genes: BN373_RS04275 or BN373_RS04275 or BN373_RS04275 or BN373_RS04280 or BN373_RS04275 or BN373_RS04285

29. Methylglyoxal Synthase, EC 4.2.3.3
   Dihydroxyacetone phosphate => methylglyoxal + phosphate  (cytoplasm)
   Genes: WP_004224034.1 or BN373_RS16595

30. 2-Hydroxyethylenedicarboxylate hydro-lyase
   enol-Oxaloacetate <=> Acetylenedicarboxylate + H2O  (cytoplasm)
   Genes: WP_004900314.1

31. Lactaldehyde Dehydrogenase, EC 1.2.1.22
   H2O + (S)-lactaldehyde + NAD+ => 2 H+ + L-lactate + NADH  (cytoplasm)
   Genes: BN373_RS00900 or BN373_RS14380

32. S lactate acetaldehyde lyase formate forming
   L-lactate => Acetaldehyde + Formate  (cytoplasm)
   Genes: BN373_RS22210

33. L-Lactate dehydrogenase, irreversible
   2 Ferricytochrome c + L-lactate => 2 Ferrocytochrome C + 2 H+ + Pyruvate  (cytoplasm)
   Genes: BN373_RS13695 or BN373_RS02105 or WP_004224725.1 or BN373_RS11190

34. L-Lactate dehydrogenase (ubiquinone), EC 1.1.2.3
   L-lactate + Ubiquinone-8 => Pyruvate + Ubiquinol-8  (cytoplasm)
   Genes: WP_004224725.1 or BN373_RS11190 or BN373_RS13695 or BN373_RS02105

35. L-Lactate dehydrogenase (menaquinone), EC 1.1.2.3
   L-lactate + Menaquinone 8 => Menaquinol 8 + Pyruvate  (cytoplasm)
   Genes: BN373_RS13695 or BN373_RS02105 or WP_004224725.1 or BN373_RS11190

36. Lactaldehyde reductase (glycolaldehyde)
   glycolaldehyde + H+ + NADH <=> 1,2-Ethanediol + NAD+  (cytoplasm)
   Genes: BN373_RS06010 or WP_004149581.1 or WP_002882871.1

37. Malic Enzyme (NADP), EC 1.1.1.40
   L-malate + NADP+ => CO2 + NADPH + Pyruvate  (cytoplasm)
   Genes: BN373_RS07690

38. phosphoenolpyruvate carboxylase, EC 4.1.1.31
   CO2 + H2O + Phosphoenolpyruvate => H+ + Oxaloacetate + phosphate  (cytoplasm)
   Genes: BN373_RS00710 or WP_004181636.1

Genes: WP_002916589.1, BN373_RS01395, WP_004900022.1, WP_004223455.1, WP_002901243.1, BN373_RS06855, BN373_RS19095, WP_004140136.1, WP_004224547.1, WP_004224125.1, WP_004900298.1, WP_004899754.1, WP_004898796.1, BN373_RS07730, BN373_RS10870, BN373_RS08365, BN373_RS21125, WP_004900126.1, WP_004173858.1, WP_004175750.1, WP_002913195.1, BN373_RS10490, BN373_RS08455, WP_004900310.1, BN373_RS11580, WP_004900314.1, BN373_RS13155, BN373_RS03050, WP_002920259.1, BN373_RS16555, BN373_RS18075, BN373_RS18070, WP_014599259.1, BN373_RS22975, WP_004224721.1, BN373_RS12615, WP_009307654.1, WP_004190773.1, WP_004901183.1, WP_004900746.1, BN373_RS13715, WP_004178400.1, BN373_RS01725, BN373_RS02520, WP_004151585.1, BN373_RS25315, BN373_RS26375, BN373_RS04310, BN373_RS04275, BN373_RS04280, BN373_RS04285, BN373_RS14650, BN373_RS09070, WP_002912827.1, WP_004222773.1, BN373_RS21005, WP_004898794.1, BN373_RS11325, BN373_RS22210, BN373_RS00900, BN373_RS14380, BN373_RS06010, WP_004149581.1, WP_002882871.1, WP_002907764.1, BN373_RS11965, BN373_RS13695, BN373_RS02105, WP_004224725.1, BN373_RS11190, BN373_RS07690, WP_004224034.1, BN373_RS16595, BN373_RS17470, BN373_RS16875, BN373_RS07185, BN373_RS10495, BN373_RS17465, BN373_RS16880, BN373_RS14665, BN373_RS17010, BN373_RS00710, WP_004181636.1, BN373_RS08450, WP_004890481.1, WP_002913196.1, BN373_RS07980, WP_004176700.1

Subsystem: Pyruvate metabolism